Nicotinate and nicotinamide metabolism in Clostridiales bacterium UBA1701 / Clostridia bacterium CIM:MAG 26 (metagenomic species pangenome msp_0689)
Subsystem of Gut microbiome atlas model msp_0689, a genome-scale metabolic model of Clostridiales bacterium UBA1701 / Clostridia bacterium CIM:MAG 26 (metagenomic species pangenome msp_0689). It holds 17 reactions.
The model file names no subsystems; reactions are grouped by the subsystem or pathway that their identifiers have in BiGG, VMH, KEGG or MetaCyc, so a group may be only a fragment of its pathway.

1. ATP:NAD+ 2'-phosphotransferase (rxn00077), EC 2.7.1.23
   ATP + NAD -> NADP + ADP  (cytosol)

2. ATP:nicotinamide-nucleotide adenylyltransferase (rxn00105), EC 2.7.7.1, 2.7.7.18
   ATP + Nicotinamide ribonucleotide <-> NAD + PPi  (cytosol)

3. L-aspartate oxidase (rxn00338), EC 1.4.3.16
   O2 + L-Aspartate -> H2O2 + H+ + Iminoaspartate  (cytosol)

4. quinolinate synthase (rxn02988), EC 2.5.1.72
   Glycerone-phosphate + Iminoaspartate -> 2 H2O + Phosphate + H+ + Quinolinate  (cytosol)

5. Nicotinate-nucleotide:pyrophosphate phosphoribosyltransferase (rxn02402), EC 2.4.2.19
   CO2 + PPi + Nicotinate ribonucleotide <-> 2 H+ + PRPP + Quinolinate  (cytosol)

6. Nicotinate D-ribonucleotide:pyrophosphate phosphoribosyltransferase (rxn01265), EC 2.4.2.11
   PPi + Nicotinate ribonucleotide <-> H+ + PRPP + Niacin  (cytosol)

7. Nicotinate D-ribonucleoside:orthophosphate ribosyltransferase (rxn01647), EC 2.4.2.1
   Phosphate + Nicotinate D-ribonucleoside <-> Niacin + Ribose 1-phosphate  (cytosol)

8. N-Ribosylnicotinamide:orthophosphate ribosyltransferase (rxn01646), EC 2.4.2.1
   Phosphate + N-Ribosylnicotinamide <-> Nicotinamide + Ribose 1-phosphate  (cytosol)

9. Nicotinamide amidohydrolase (rxn00938), EC 3.5.1.19
   H2O + Nicotinamide -> NH3 + Niacin  (cytosol)

10. Nicotinamide-D-ribonucleotide amidohydrolase (rxn01669), EC 3.5.1.42
   H2O + Nicotinamide ribonucleotide -> NH3 + Nicotinate ribonucleotide  (cytosol)

11. ATP:nicotinamide-nucleotide adenylyltransferase (rxn02155), EC 2.7.7.1, 2.7.7.18
   ATP + Nicotinate ribonucleotide <-> PPi + Deamido-NAD  (cytosol)

12. Deamino-NAD+:ammonia ligase (AMP-forming) (rxn00138), EC 6.3.1.5
   ATP + NH3 + Deamido-NAD -> NAD + PPi + AMP  (cytosol)

13. Deamido-NAD+:L-glutamine amido-ligase (AMP-forming) (rxn00190), EC 6.3.5.1
   H2O + ATP + L-Glutamine + Deamido-NAD -> NAD + PPi + AMP + L-Glutamate  (cytosol)

14. Nicotinate D-ribonucleotide phosphohydrolase (rxn02400), EC 3.1.3.5
   H2O + Nicotinate ribonucleotide -> Phosphate + H+ + Nicotinate D-ribonucleoside  (cytosol)

15. Nicotinamide ribonucleotide phosphohydrolase (rxn01670), EC 3.1.3.5
   H2O + Nicotinamide ribonucleotide -> Phosphate + H+ + N-Ribosylnicotinamide  (cytosol)

16. N-Ribosylnicotinamide ribohydrolase (rxn00942), EC 3.2.2.1
   H2O + N-Ribosylnicotinamide -> H+ + D-Ribose + Nicotinamide  (cytosol)

17. Pyrazinamidase (rxn02523), EC 3.5.1.-
   H2O + Maleamate -> NH3 + Maleate  (cytosol)